Path2Models BMID000000142433: Butirosin and neomycin biosynthesis
Organism: Coprococcus sp. ART55/1
1 reaction and 1 gene.
The model assigns no subsystems; reactions are grouped by the KEGG pathway of their KEGG reaction, so a group may be only a fragment of its pathway. Arrows are two-way because the pipeline did not curate directions.

1. ATP:D-glucose 6-phosphotransferase (MNXR2720_i), EC 2.7.1.1, 2.7.1.2
   H(+) + beta-D-glucose 6-phosphate(2-) + ADP <-> ATP + D-glucopyranose  (intracellular)
   Genes: CCU_03010